Cardiolipin Biosynthesis CL(8:0/i-14:0/18:0/20:0) (SMP0386572)

Organism: Homo sapiens
Category: Metabolite Pathway / Metabolic

Summary:
Cardiolipin (CL) is an important component of the inner mitochondrial membrane where it constitutes about 20% of the total lipid composition. It is essential for the optimal function of numerous enzymes that are involved in mitochondrial energy metabolism (Wikipedia). Cardiolipin biosynthesis occurs mainly in the mitochondria, but there also exists an alternative synthesis route for CDP-diacylglycerol that takes place in the endoplasmic reticulum. This second route may supplement this pathway. All membrane-localized enzymes are coloured dark green in the image. First, dihydroxyacetone phosphate (or glycerone phosphate) from glycolysis is used by the cytosolic enzyme glycerol-3-phosphate dehydrogenase [NAD(+)] to synthesize sn-glycerol 3-phosphate. Second, the mitochondrial outer membrane enzyme glycerol-3-phosphate acyltransferase esterifies an acyl-group to the sn-1 position of sn-glycerol 3-phosphate to form 1-acyl-sn-glycerol 3-phosphate (lysophosphatidic acid or LPA). Third, the enzyme 1-acyl-sn-glycerol-3-phosphate acyltransferase converts LPA into phosphatidic acid (PA or 1,2-diacyl-sn-glycerol 3-phosphate) by esterifying an acyl-group to the sn-2 position of the glycerol backbone. PA is then transferred to the inner mitochondrial membrane to continue cardiolipin synthesis. Fourth, magnesium-dependent phosphatidate cytidylyltransferase catalyzes the conversion of PA into CDP-diacylglycerol. Fifth, CDP-diacylglycerol--glycerol-3-phosphate 3-phosphatidyltransferase synthesizes phosphatidylglycerophosphate (PGP). Sixth, phosphatidylglycerophosphatase and protein-tyrosine phosphatase dephosphorylates PGP to form phosphatidylglycerol (PG). Last, cardiolipin synthase catalyzes the synthesis of cardiolipin by transferring a phosphatidyl group from a second CDP-diacylglycerol to PG. It requires a divalent metal cation cofactor.

Reactions among these elements:
1. Dihydroxyacetone phosphate + NADH => Glycerol 3-phosphate + NAD; enzyme: Glycerol-3-phosphate dehydrogenase [NAD(+)], cytoplasmic (GPD1)
2. Octanoyl-CoA + Glycerol 3-phosphate => Coenzyme A + LysoPA(8:0/0:0); enzyme: Glycerol-3-phosphate acyltransferase (GPAM)
3. LysoPA(8:0/0:0) + Isotetradecanoyl-CoA => Coenzyme A + PA(8:0/i-14:0); enzyme: 1-Acyl-sn-glycerol-3-phosphate acyltransferase epsilon

Proteins:
Glycerol-3-phosphate dehydrogenase [NAD(+)], cytoplasmic (GPD1, P21695); 1-Acyl-sn-glycerol-3-phosphate acyltransferase epsilon (AGPAT5, Q9NUQ2); Phosphatidate cytidylyltransferase 2 (CDS2, O95674); CDP-diacylglycerol--glycerol-3-phosphate 3-phosphatidyltransferase, mitochondrial (PGS1, Q32NB8); Phosphatidylglycerophosphatase and protein-tyrosine phosphatase 1 (PTPMT1, Q8WUK0); Cardiolipin synthase (CRLS1, Q9UJA2); Glycerol-3-phosphate acyltransferase

Genes in the diagram:
GPAM

Metabolites:
CDP-DG(18:0/20:0); Coenzyme A; Cytidine monophosphate; Cytidine triphosphate; Dihydroxyacetone phosphate; Glycerol 3-phosphate; Hydrogen Ion; Isotetradecanoyl-CoA; LysoPA(8:0/0:0); NAD; NADH; Octanoyl-CoA; PA(8:0/i-14:0); PG(16:0/16:0); Phosphate; Pyrophosphate; Water

References:
PMID 16678169, PMID 21173190, PMID 22409430, PMID 16460752, PMID 24549054, PMID 7772607, PMID 14702039, PMID 17974005